One subsystem of Gut microbiome atlas model msp_0381, a genome-scale metabolic model of Alistipes senegalensis (metagenomic species pangenome msp_0381): 48 reactions.
The model file names no subsystems; reactions are grouped by the subsystem or pathway that their identifiers have in BiGG, VMH, KEGG or MetaCyc, so a group may be only a fragment of its pathway.

1. Cytidine-5'-monophosphate phosphoribo(deoxyribo)hydrolase, EC 3.2.2.10
   H2O + CMP ⇌ ribose-5-phosphate + Cytosine  (cytosol)

2. Cytidine:orthophosphate alpha-D-ribosyltransferase, EC 2.4.2.2
   Phosphate + H+ + Cytidine ⇌ Cytosine + Ribose 1-phosphate  (cytosol)

3. Uridine:orthophosphate ribosyltransferase, EC 2.4.2.2, 2.4.2.3
   Phosphate + H+ + Uridine ⇌ Uracil + Ribose 1-phosphate  (cytosol)

4. UMP:pyrophosphate phosphoribosyltransferase, EC 2.4.2.9
   Uracil + PRPP → PPi + UMP  (cytosol)

5. ATP:nucleoside-phosphate phosphotransferase, EC 2.7.4.4, 2.7.4.14, 2.7.4.22, 2.7.4.-
   ATP + UMP ⇌ ADP + UDP  (cytosol)

6. Uridine 5'-monophosphate phosphohydrolase, EC 3.1.3.5, 3.1.3.5
   H2O + UMP → Phosphate + H+ + Uridine  (cytosol)

7. ATP:uridine 5'-phosphotransferase, EC 2.7.1.48
   ATP + Uridine → ADP + UMP  (cytosol)

8. Orotidine-5'-phosphate carboxy-lyase, EC 4.1.1.23
   H+ + Orotidylic acid ⇌ CO2 + UMP  (cytosol)

9. UTP:uridine 5'-phosphotransferase, EC 2.7.1.48
   UTP + Uridine → UDP + UMP  (cytosol)

10. GTP:uridine 5'-phosphotransferase, EC 2.7.1.48
   GTP + Uridine → GDP + UMP  (cytosol)

11. ITP:uridine 5'-phosphotransferase, EC 2.7.1.48
   ITP + Uridine → IDP + UMP  (cytosol)

12. dGTP:uridine 5'-phosphotransferase, EC 2.7.1.48
   dGTP + Uridine → UMP + dGDP  (cytosol)

13. dUTP:uridine 5'-phosphotransferase, EC 2.7.1.48
   Uridine + dUTP → UMP + dUDP  (cytosol)

14. ATP:dTMP phosphotransferase, EC 2.7.4.4, 2.7.4.9
   ATP + dUMP ⇌ ADP + dUDP  (cytosol)

15. deoxyuridine:orthophosphate 2-deoxy-D-ribosyltransferase, EC 2.4.2.1, 2.4.2.4, 2.4.2.23, 2.4.2.2
   Phosphate + H+ + Deoxyuridine ⇌ Uracil + deoxyribose-1-phosphate  (cytosol)

16. Thymidine:orthophosphate deoxyribosyltransferase, EC 2.4.2.4
   Phosphate + H+ + Thymidine ⇌ Thymine + deoxyribose-1-phosphate  (cytosol)

17. Cytidine-5'-monophosphate phosphohydrolase, EC 3.1.3.5, 3.1.3.5
   H2O + CMP → Phosphate + H+ + Cytidine  (cytosol)

18. ATP:cytidine 5'-phosphotransferase, EC 2.7.1.48
   ATP + Cytidine → ADP + CMP  (cytosol)

19. UTP:cytidine 5'-phosphotransferase, EC 2.7.1.48
   UTP + Cytidine → UDP + CMP  (cytosol)

20. GTP:cytidine 5'-phosphotransferase, EC 2.7.1.48
   GTP + Cytidine → GDP + CMP  (cytosol)

21. ITP:cytidine 5'-phosphotransferase, EC 2.7.1.48
   ITP + Cytidine → CMP + IDP  (cytosol)

22. Cytidine aminohydrolase, EC 3.5.4.5
   H2O + H+ + Cytidine → NH3 + Uridine  (cytosol)

23. dGTP:cytidine 5'-phosphotransferase, EC 2.7.1.48
   dGTP + Cytidine → CMP + dGDP  (cytosol)

24. dUTP:cytidine 5'-phosphotransferase, EC 2.7.1.48
   dUTP + Cytidine → CMP + dUDP  (cytosol)

25. ATP:CMP phosphotransferase, EC 2.7.4.14
   ATP + CMP ⇌ ADP + CDP  (cytosol)

26. UTP:ammonia ligase(ADP-forming), EC 6.3.4.2
   ATP + NH3 + UTP ⇌ ADP + Phosphate + CTP + 2 H+  (cytosol)

27. UTP:ammonia ligase(ADP-forming), EC 6.3.4.2
   H2O + ATP + L-Glutamine + UTP → ADP + Phosphate + L-Glutamate + CTP + 2 H+  (cytosol)

28. Carbon-dioxide:L-glutamine amido-ligase (ADP-forming,, EC 6.3.5.5
   H2O + 2 ATP + L-Glutamine + H2CO3 → 2 ADP + Phosphate + L-Glutamate + H+ + Carbamoylphosphate  (cytosol)

29. Carbamoyl-phosphate:L-aspartate carbamoyltransferase, EC 2.1.3.2
   L-Aspartate + Carbamoylphosphate → Phosphate + 2 H+ + N-Carbamoyl-L-aspartate  (cytosol)

30. (S)-Dihydroorotate amidohydrolase, EC 3.5.2.3
   H2O + S-Dihydroorotate ⇌ H+ + N-Carbamoyl-L-aspartate  (cytosol)

31. N-Carbamoyl-beta-alanine amidohydrolase, EC 3.5.1.6
   H2O + 2 H+ + 3-Ureidopropanoate → CO2 + NH3 + beta-Alanine  (cytosol)

32. ATP:dTMP phosphotransferase, EC 2.7.4.12, 2.7.4.9
   ATP + dTMP ⇌ ADP + dTDP  (cytosol)

33. Deoxycytidine aminohydrolase, EC 3.5.4.14, 3.5.4.5
   H2O + H+ + Deoxycytidine → NH3 + Deoxyuridine  (cytosol)

34. ATP:deoxyuridine 5'-phosphotransferase, EC 2.7.1.21
   ATP + Deoxyuridine → ADP + dUMP  (cytosol)

35. 5'-nucleotidase (dUMP), EC 3.1.3.5, 3.1.3.5
   H2O + dUMP → Phosphate + H+ + Deoxyuridine  (cytosol)

36. 2',3'-Cyclic UMP 3'-nucleotidohydrolase, EC 3.1.4.16
   H2O + 2',3'-Cyclic UMP → 3'-UMP  (cytosol)

37. Uridine 3'-monophosphate phosphohydrolase, EC 3.1.3.6
   H2O + 3'-UMP → Phosphate + H+ + Uridine  (cytosol)

38. 2',3'-Cyclic CMP 3'-nucleotidohydrolase, EC 3.1.4.16
   H2O + 2',3'-Cyclic CMP → 3'-CMP  (cytosol)

39. Cytidine 3'-phosphate phosphohydrolase, EC 3.1.3.6
   H2O + 3'-CMP → Phosphate + H+ + Cytidine  (cytosol)

40. 3-Ureidoisobutyrate amidohydrolase, EC 3.5.1.6
   H2O + 2 H+ + 3-Ureidoisobutyrate → CO2 + NH3 + 3-Aminoisobutanoate  (cytosol)

41. Ribonucleotide reductase: UTP, EC 1.17.4.2
   UTP + trdrd → H2O + dUTP + trdox  (cytosol)

42. dUTP nucleotidohydrolase, EC 3.6.1.19, 3.6.1.23
   H2O + dUTP → PPi + dUMP  (cytosol)

43. TRDR, EC 1.6.4.5, 1.8.1.9
   NADP + trdrd → NADPH + H+ + trdox  (cytosol)

44. 2'-Deoxyuridine 5'-diphosphate:oxidized-thioredoxin, EC 1.17.4.1
   UDP + trdrd → H2O + dUDP + trdox  (cytosol)

45. (S)-Dihydroorotate:oxygen oxidoreductase, EC 1.3.3.1, 1.3.99.11
   O2 + S-Dihydroorotate → H2O2 + Orotate  (cytosol)

46. (S)-Dihydroorotate:(acceptor) oxidoreductase, EC 1.3.1.14, 1.3.99.11, 1.3.3.2
   NADH + H+ + Orotate → NAD + S-Dihydroorotate  (cytosol)

47. (S)-dihydroorotate:quinone oxidoreductase, EC 1.3.5.2
   S-Dihydroorotate + Chinone → Orotate + Quinol  (cytosol)

48. Orotidine-5'-phosphate:pyrophosphate phosphoribosyltransferase, EC 2.4.2.10
   PRPP + Orotate → PPi + Orotidylic acid  (cytosol)

Subsystem: Pyrimidine metabolism